SRR9205563.asm1 (Gibbons-Lab/2021_microbiome_course_data): Exchange and demand reactions
Organism: an organism or community that the file does not name
242 reactions.

Boundary reactions, cytosol, leaves the system: P-Cresol; S-Adenosyl-4-methylthio-2-oxobutanoate; Lipoate (protein bound); Siroheme.

Boundary reactions, extracellular space, both ways: (S)-Propane-1,2-diol; 1,4-alpha-D-glucan; 2',3'-Cyclic AMP; 2',3'-Cyclic CMP; 2',3'-Cyclic GMP; 2',3'-Cyclic UMP; 2,5-diketo-D-gluconate; 2-Aminoethylphosphonate; 2-Dehydro-D-gluconate; N 2 methyl 3 5 dinitrophenyl 4 methyl 3 5 dinitroaniline; 2 methylpropanoic acid; 2-Phosphoglycolate; N N bis 3 5 dinitrotolyl amine; 3 AMP; 3 CMP; 3 methylbutanoic acid; 3 UMP; 4-Amino-5-hydroxymethyl-2-methylpyrimidine; 4-Hydroxy-benzyl alcohol; 4-Hydroxyphenylacetate; Trans 4 Hydroxy L proline; 4 Oxopentanoate; 5'-deoxyribose; 5-Methylthio-D-ribose; L-alanine-D-glutamate-meso-2,6-diaminoheptanedioate-D-alanine; L-alanine-D-glutamate-meso-2,6-diaminoheptanedioate; L-alanine-D-glutamate; L-alanine-L-glutamate; Alpha L Arabinan; L-Cysteate; 3 Hydroxy 10 phenyldecanoic acid; 3 Hydroxy 7 phenylheptanoic acid; 3 Hydroxy 6 phenylhexanoic acid; 3 Hydroxy 9 phenylnonanoic acid; 3 Hydroxy 8 phenyloctanoic acid; 3 Hydroxy 5 phenylpentanoic acic; 4-aminobenzoate-glutamate; L Arabinitol; Acetaldehyde; N-Acetyl-L-glutamate; R Acetoin; Acetamide; Adenine; D-Alanine; L-Alanine; Alginate 5 units of D mannuronate completelly acetylated; D-Allose; N-Acetyl-D-glucosamine(anhydrous)N-Acetylmuramic acid; D Arabinose; L-Arabinose; Alpha-L-Arabinan (3 subunits); L-Arginine; L-Asparagine; Arsenite; L-Aspartate; Biotin; Benzoate; Calcium; L-Carnosine; Cellobiose; Choline; Choline sulfate; Chsterol c; Citrate; Chloride; Carboxymycobactin T (R=8 carbon, final carbon is carboxyl group); CO2; Carbon monoxide; Coenzyme A; Co2+; L-Carnitine; Copper; L-Cysteine; 2,3-dihydroxybenzoate; DAMP; Decanoate (n-C10:0); DCMP; DGMP; DIMP C10H12N4O7P; Deoxyribose; DTMP; DUMP; 1-deoxy-D-xylulose; Enterochelin; Formaldehyde; Fe2+; Iron (Fe3+); Fe(III)dicitrate; 2-3-dihydroxybenzoylserine trimer-Fe-III; Ferrypyoverdine P putida KT2440 specific; Fe-enterobactin; Folate; D-Fructose; L-Fucose; Fumarate; Sn-Glycero-3-phosphocholine; Glycerophosphoglycerol; Glycerophosphoserine; Beta D-Galactose; D-Galactose; D-Galactarate; D-Galactonate; D Galactarate; Galactitol; D-Galacturonate; Glycolaldehyde; D-Glucose; D Gluconate; D-Glucuronate; L-Glutamine; L-Glutamate; Beta-1,3/1,4-glucan (Barley, n=4, Glc beta1->3,4 Glc); Beta-1,3/1,4-glucan (Barley, n=6, Glc beta1->3,4 Glc); Glycine; D-Glyceraldehyde; Glycine betaine; Glycerol 3-phosphate; Glycerol; Glycolate; Reduced glutathione; Guanine; Hydrogen; Hydrogen peroxide; H2O; Hydrogen sulfide; H+; Hydroxylamine; Bicarbonate; 3-[(3aS,4S,5R,7aS)-5-hydroxy-7a-methyl-1-oxo-octahydro-1H-indene-4-carboxylate; L-Histidine; Heptanoate; Hexanoate (n-C6:0); Isobutanol; L-Isoleucine; IMP; Indole; Myo-Inositol; Iron bound extracellular staphyloferrin A; Iron bound extracellular staphyloferrin B; Potassium; D-Lactate; L-Lactate; Lactose; L-Leucine; Lipoate; Laminaribiose; L-Lysine; L-Lyxose; M-Xylene; D-Malate.

Boundary reactions, extracellular space, both ways: L-Malate; Maltose; D-Mannose; Mannotetraose; Methanol; D-Methionine; L-Methionine; L methionine R oxide; L Methionine S oxide; Magnesium; Manganese; Molybdate; Methanesulfonate; Nitrogen; Ammonium; Nitrite; Nitrate; Nitric oxide; O2; Octadecenoate (n-C18:1); Octanoate (n-C8:0); Ornithine; Oxalate; P-methyltoluene; Phenylacetaldehyde; Phenethylamine; L-Phenylalanine; 10 Phenyldecanoic acid; 7 Phenylheptanoic acid; 6 Phenylhexanoic acid; Protoheme; 9 Phenylnonanoic acid; 8 Phenyloctanoic acid; 5 phenylvaleric acid; Phosphate; Pimelate; Diphosphate; L-Proline; L-Prolinylglycine; Pentanoate; Putrescine; Pyoverdine P putida specific; Raffinose; D-Ribose; Riboflavin C17H20N4O6; L-Rhamnose; Sulfur; Salicylate; Salmochelin-S4; Salmochelin-S4-Fe-III; D-Sorbitol; Selenate; D-Serine; L-Serine; Siroheme; Selenite; Sulfite; Sulfate; Spermidine; Staphyloferrin A; Staphyloferrin B; Succinate; Sucrose; D-tartrate; Taurine; Tetrathionate; Thiamin; L-Threonine; Thymine; 2 4 6 Trinitrotoluene; Toluene; Trehalose; L-Tryptophan; L-Tyrosine; UDP-N-acetyl-D-glucosamine; Undecaprenyl diphosphate; Undecaprenyl phosphate; Uracil; Urate; Urea; L-Valine; Xanthine; Xanthosine 5'-phosphate; Xylotriose; D-Xylose; Xylan (4 backbone units, 1 glcur side chain); Xylobiose; Zinc.